Cardiolipin Biosynthesis CL(10:0/11:0/15:0/i-18:0) (SMP0176011, PW177703)

Organism: Homo sapiens
Category: Metabolite Pathway / Metabolic

Reactions among these elements:
1. Dihydroxyacetone phosphate + NADH => Glycerol 3-phosphate + NAD; catalysed by Glycerol-3-phosphate dehydrogenase [NAD(+)], cytoplasmic (GPD1)
2. Decanoyl-CoA + Glycerol 3-phosphate => Coenzyme A + LysoPA(10:0/0:0); catalysed by Glycerol-3-phosphate acyltransferase (GPAM), glycerol-3-phosphate acyltransferase

Proteins:
Glycerol-3-phosphate dehydrogenase [NAD(+)], cytoplasmic (GPD1, P21695); 1-Acyl-sn-glycerol-3-phosphate acyltransferase epsilon (AGPAT5, Q9NUQ2); Phosphatidate cytidylyltransferase 2 (CDS2, O95674); CDP-diacylglycerol--glycerol-3-phosphate 3-phosphatidyltransferase, mitochondrial (PGS1, Q32NB8); Phosphatidylglycerophosphatase and protein-tyrosine phosphatase 1 (PTPMT1, Q8WUK0); Cardiolipin synthase (CRLS1, Q9UJA2); Glycerol-3-phosphate acyltransferase

Genes in the diagram:
GPAM

Metabolites:
Coenzyme A; Cytidine monophosphate; Cytidine triphosphate; Decanoyl-CoA; Dihydroxyacetone phosphate; Glycerol 3-phosphate; Hydrogen Ion; LysoPA(10:0/0:0); NAD; NADH; PG(16:0/16:0); Phosphate; Pyrophosphate; Undecanoyl-CoA; Water

Description:
Cardiolipin (CL) is an important component of the inner mitochondrial membrane where it constitutes about 20% of the total lipid composition. It is essential for the optimal function of numerous enzymes that are involved in mitochondrial energy metabolism (Wikipedia). Cardiolipin biosynthesis occurs mainly in the mitochondria, but there also exists an alternative synthesis route for CDP-diacylglycerol that takes place in the endoplasmic reticulum. This second route may supplement this pathway. All membrane-localized enzymes are coloured dark green in the image. First, dihydroxyacetone phosphate (or glycerone phosphate) from glycolysis is used by the cytosolic enzyme glycerol-3-phosphate dehydrogenase [NAD(+)] to synthesize sn-glycerol 3-phosphate. Second, the mitochondrial outer membrane enzyme glycerol-3-phosphate acyltransferase esterifies an acyl-group to the sn-1 position of sn-glycerol 3-phosphate to form 1-acyl-sn-glycerol 3-phosphate (lysophosphatidic acid or LPA). Third, the enzyme 1-acyl-sn-glycerol-3-phosphate acyltransferase converts LPA into phosphatidic acid (PA or 1,2-diacyl-sn-glycerol 3-phosphate) by esterifying an acyl-group to the sn-2 position of the glycerol backbone. PA is then transferred to the inner mitochondrial membrane to continue cardiolipin synthesis. Fourth, magnesium-dependent phosphatidate cytidylyltransferase catalyzes the conversion of PA into CDP-diacylglycerol. Fifth, CDP-diacylglycerol--glycerol-3-phosphate 3-phosphatidyltransferase synthesizes phosphatidylglycerophosphate (PGP). Sixth, phosphatidylglycerophosphatase and protein-tyrosine phosphatase dephosphorylates PGP to form phosphatidylglycerol (PG). Last, cardiolipin synthase catalyzes the synthesis of cardiolipin by transferring a phosphatidyl group from a second CDP-diacylglycerol to PG. It requires a divalent metal cation cofactor.

References:
PMID 16678169, PMID 21173190, PMID 22409430, PMID 18238778, PMID 16460752, PMID 24549054, PMID 7772607, PMID 14702039, PMID 17974005